Zeatin biosynthesis in Rickettsia massiliae str. AZT80
Subsystem of Path2Models BMID000000141701, a genome-scale metabolic model of Rickettsia massiliae str. AZT80. It holds 1 reaction and 1 gene.
The model assigns no subsystems; reactions are grouped by the KEGG pathway of their KEGG reaction, so a group may be only a fragment of its pathway. Arrows are two-way because the pipeline did not curate directions.

1. delta2-isopentenyl-diphosphate:tRNA isopentenyltransferase (MNXR59223_i), EC 2.5.1.75, 2.5.1.8
   Dimethylallyl diphosphate + polynucleotide ⇌ diphosphate(3-) + tRNA containing 6-isopentenyladenosine  (intracellular)
   Genes: RMB_04730